# Pentose phosphate pathway - Leptospira interrogans serovar Lai 56601
KEGG pathway lil00030
Organism: Leptospira interrogans serovar Lai 56601 (Prokaryotes > Bacteria > Spirochaetota > Leptospira)
Derived from the reference map by orthology, which does not show that the pathway is active here.
Class: Metabolism > Carbohydrate metabolism

The pentose phosphate pathway is a process of glucose turnover that produces NADPH as reducing equivalents and pentoses as essential parts of nucleotides. There are two different phases in the pathway. One is irreversible oxidative phase in which glucose-6P is converted to ribulose-5P by oxidative decarboxylation, and NADPH is generated. The other is reversible non-oxidative phase in which phosphorylated sugars are interconverted to generate xylulose-5P, ribulose-5P, and ribose-5P. Phosphoribosyl pyrophosphate (PRPP) formed from ribose-5P is an activated compound used in the biosynthesis of histidine and purine/pyrimidine nucleotides. This pathway map also shows the Entner-Doudoroff pathway where 6-P-gluconate is dehydrated and then cleaved into pyruvate and glyceraldehyde-3P.

Pentose phosphate pathway, non-oxidative phase, fructose-6P => ribose-5P (module M00007, complete in this genome):
Step 1: D-Fructose 6-phosphate + D-Glyceraldehyde 3-phosphate <=> D-Erythrose 4-phosphate + D-Xylulose 5-phosphate (R01067, EC 2.2.1.1). Catalysed by transketolase: LA_3219, LA_1586, LA_2632, LA_1585.
Step 2: D-Erythrose 4-phosphate + D-Fructose 6-phosphate <=> Sedoheptulose 7-phosphate + D-Glyceraldehyde 3-phosphate. Sedoheptulose 7-phosphate + D-Glyceraldehyde 3-phosphate <=> D-Erythrose 4-phosphate + D-Fructose 6-phosphate (R08575, EC 2.2.1.2). Catalysed by transaldolase: mipB (LA_2286).
Step 3: Sedoheptulose 7-phosphate + D-Glyceraldehyde 3-phosphate <=> D-Ribose 5-phosphate + D-Xylulose 5-phosphate (R01641, EC 2.2.1.1). Catalysed by transketolase: LA_3219, LA_1586, LA_2632, LA_1585.
Step 4: D-Xylulose 5-phosphate <=> D-Ribulose 5-phosphate. D-Ribulose 5-phosphate <=> D-Xylulose 5-phosphate (R01529, EC 5.1.3.1). Catalysed by ribulose-phosphate 3-epimerase: rpe (LA_2394).
Step 5: D-Ribulose 5-phosphate <=> D-Ribose 5-phosphate. D-Ribose 5-phosphate <=> D-Ribulose 5-phosphate (R01056, EC 5.3.1.6). Catalysed by ribose 5-phosphate isomerase B: rpiB (LA_0369).

Pentose phosphate pathway (Pentose phosphate cycle) (module M00004, partly present):
Step 1: beta-D-Glucose 6-phosphate => D-Glucono-1,5-lactone 6-phosphate. Reaction R02736 or R10907. No gene is listed for this step.
Step 2: D-Glucono-1,5-lactone 6-phosphate => 6-Phospho-D-gluconate. D-Glucono-1,5-lactone 6-phosphate + H2O <=> 6-Phospho-D-gluconate (R02035, EC 3.1.1.31). Catalysed by 6-phosphogluconolactonase: nagB (LA_1621).
Step 3: 6-Phospho-D-gluconate => D-Ribulose 5-phosphate. Reaction R01528 or R10221. No gene is listed for this step.
Step 4: D-Ribulose 5-phosphate <=> D-Xylulose 5-phosphate. Reaction R01529 (rpe), as in step 4 of module M00007.
Step 5: From the product of step 3: D-Ribulose 5-phosphate <=> D-Ribose 5-phosphate. Reaction R01056 (rpiB), as in step 5 of module M00007.
Step 6: D-Ribose 5-phosphate + D-Xylulose 5-phosphate <=> Sedoheptulose 7-phosphate + D-Glyceraldehyde 3-phosphate. Reaction R01641 (LA_3219, LA_1586, LA_2632, LA_1585), as in step 3 of module M00007.
Step 7: Sedoheptulose 7-phosphate + D-Glyceraldehyde 3-phosphate <=> D-Erythrose 4-phosphate + D-Fructose 6-phosphate. Reaction R08575 (mipB), as in step 2 of module M00007.
Step 8: D-Erythrose 4-phosphate + D-Xylulose 5-phosphate <=> D-Fructose 6-phosphate + D-Glyceraldehyde 3-phosphate. Reaction R01067 (LA_3219, LA_1586, LA_2632, LA_1585), as in step 1 of module M00007.
Step 9: D-Fructose 6-phosphate <=> alpha-D-Glucose 6-phosphate. alpha-D-Glucose 6-phosphate <=> D-Fructose 6-phosphate (R13199, EC 5.3.1.9). Catalysed by glucose-6-phosphate isomerase: pgi (LA_3888).
Step 10: alpha-D-Glucose 6-phosphate <=> beta-D-Glucose 6-phosphate (R02739, EC 5.3.1.9). Catalysed by glucose-6-phosphate isomerase: pgi.

Further reactions:
  D-Fructose 6-phosphate => D-Fructose 1,6-bisphosphate. ATP + D-Fructose 6-phosphate <=> ADP + D-Fructose 1,6-bisphosphate (R00756, EC 2.7.1.11). Catalysed by 6-phosphofructokinase 1: pfkA (LB_111).
  D-Fructose 1,6-bisphosphate <=> D-Glyceraldehyde 3-phosphate. D-Fructose 1,6-bisphosphate <=> Glycerone phosphate + D-Glyceraldehyde 3-phosphate (R01068, EC 4.1.2.13). Catalysed by fructose-bisphosphate aldolase, class I: fbaB (LA_1532).
  D-Ribose 5-phosphate <=> 5-Phospho-alpha-D-ribose 1-diphosphate. ATP + D-Ribose 5-phosphate <=> AMP + 5-Phospho-alpha-D-ribose 1-diphosphate (R01049, EC 2.7.6.1). Catalysed by ribose-phosphate pyrophosphokinase: prsA (LA_3822).
  D-Fructose 1,6-bisphosphate => D-Fructose 6-phosphate. D-Fructose 1,6-bisphosphate + H2O <=> D-Fructose 6-phosphate + Orthophosphate (R00762, EC 3.1.3.11). Catalysed by fructose-1,6-bisphosphatase I: fbp (LA_2226).
  alpha-D-Glucose 6-phosphate <=> beta-D-Fructose 6-phosphate (R02740, EC 5.3.1.9). Catalysed by glucose-6-phosphate isomerase: pgi.
  D-Glycerate => 2-Phospho-D-glycerate. D-Glycerate + ATP <=> 2-Phospho-D-glycerate + ADP (R08572, EC 2.7.1.165). Catalysed by glycerate 2-kinase: gckA (LA_2527).

Compounds on the reference map, across all species:
Pyruvate; D-Glucose; D-Fructose 6-phosphate; D-Ribose 5-phosphate; D-Glyceraldehyde 3-phosphate; 5-Phospho-alpha-D-ribose 1-diphosphate; D-Ribose; 3-Phospho-D-glycerate; D-Glucono-1,5-lactone; D-Ribulose 5-phosphate; 2-Dehydro-3-deoxy-D-gluconate; beta-D-Glucose; D-Xylulose 5-phosphate; D-Gluconic acid; D-Glycerate; D-Erythrose 4-phosphate; 6-Phospho-D-gluconate; D-Fructose 1,6-bisphosphate; D-Glyceraldehyde; alpha-D-Ribose 1-phosphate; 2-Phospho-D-glycerate; alpha-D-Glucose 6-phosphate; 2-Deoxy-D-ribose 1-phosphate; 2-Deoxy-D-ribose 5-phosphate; D-Ribose 1,5-bisphosphate; beta-D-Glucose 6-phosphate; D-Ribulose 1,5-bisphosphate; 6-Phospho-2-dehydro-D-gluconate; D-Glucono-1,5-lactone 6-phosphate; Deoxyribose; Sedoheptulose; 2-Amino-2-deoxy-D-gluconate; 2-Dehydro-3-deoxy-6-phospho-D-gluconate; Sedoheptulose 7-phosphate; D-arabino-Hex-3-ulose 6-phosphate; 2-Keto-D-gluconic acid; D-Glucosaminate-6-phosphate

Modules complete in this genome:
  PRPP biosynthesis, ribose-5P => PRPP (M00005)
  Pentose phosphate pathway, non-oxidative phase, fructose-6P => ribose-5P (M00007)

Related pathways:
  Glycolysis / Gluconeogenesis; Pentose and glucuronate interconversions; Galactose metabolism; Purine metabolism; Pyrimidine metabolism; Histidine metabolism; Glyoxylate and dicarboxylate metabolism; Vitamin B6 metabolism
